One subsystem of BO (cumbof/muODE), a genome-scale metabolic model of an organism or community that the file does not name: 11 reactions and 4 genes.

1. (S)-Malate:CoA ligase (ADP-forming), EC 6.2.1.9
   ATP + CoA + L-Malate → ADP + Phosphate + Malyl-CoA  (cytosol)
   Genes: CP012938_1_818 and CP012938_1_819

2. Methylmalonyl-CoA epimerase, EC 5.1.99.1
   L-methylmalonyl-CoA ⇌ D-methylmalonyl-CoA  (cytosol)

3. (3R)-3-Hydroxyacyl-CoA:NADP+ oxidoreductase, EC 1.1.1.36
   NADP + (R)-3-Hydroxyacyl-CoA ⇌ H+ + NADPH + 3-Oxoacyl-CoA  (cytosol)
   Genes: CP012938_1_1459 or CP012938_1_2075

4. 3_Hydroxybutyryl_CoA_reductase, EC 1.1.1.36
   NAD + M_3_Hydroxybutyryl_CoA ⇌ 2 H+ + NADH + Acetoacetyl-CoA  (cytosol)
   Genes: CP012938_1_1459 or CP012938_1_2075

5. (R)-3-Hydroxybutanoyl-CoA:NADP+ oxidoreductase, EC 1.1.1.36
   H+ + NADPH + Acetoacetyl-CoA → NADP + (R)-3-Hydroxybutanoyl-CoA  (cytosol)
   Genes: CP012938_1_1459 or CP012938_1_2075

6. (S)-3-Hydroxybutanoyl-CoA:NADP+ oxidoreductase, EC 1.1.1.36
   2 H+ + NADPH + Acetoacetyl-CoA → NADP + 3-Hydroxybutanoyl-CoA  (cytosol)
   Genes: CP012938_1_1459 or CP012938_1_2075

7. (3R)-3-Hydroxyacyl-CoA:NADP+ oxidoreductase, EC 1.1.1.36
   H+ + NADPH + 3-Oxodecanoyl-CoA ⇌ NADP + (R)-Hydroxydecanoyl-CoA  (cytosol)
   Genes: CP012938_1_1459 or CP012938_1_2075

8. (R)-Hydroxyacyl-CoA:NADP oxidoreductase, EC 1.1.1.36
   H+ + NADPH + 3-Oxododecanoyl-CoA ⇌ NADP + (R)-3-Hydroxydodecanoyl-CoA  (cytosol)
   Genes: CP012938_1_1459 or CP012938_1_2075

9. (3R)-3-Hydroxyacyl-CoA:NADP+ oxidoreductase, EC 1.1.1.36
   H+ + NADPH + 3-Oxotetradecanoyl-CoA ⇌ NADP + (R)-3-hydroxytetradecanoyl-coa  (cytosol)
   Genes: CP012938_1_1459 or CP012938_1_2075

10. (3R)-3-Hydroxyacyl-CoA:NADP+ oxidoreductase, EC 1.1.1.36
   H+ + NADPH + 3-Oxohexanoyl-CoA ⇌ NADP + (R)-Hydroxyhexanoyl-CoA  (cytosol)
   Genes: CP012938_1_1459 or CP012938_1_2075

11. (3R)-3-Hydroxyacyl-CoA:NADP+ oxidoreductase, EC 1.1.1.36
   H+ + NADPH + 3-Oxooctanoyl-CoA ⇌ NADP + (R)-Hydroxyoctanoyl-CoA  (cytosol)
   Genes: CP012938_1_1459 or CP012938_1_2075

Genes: CP012938_1_818, CP012938_1_819, CP012938_1_1459, CP012938_1_2075

Subsystem: ethylmalonyl-CoA pathway